1496.2746.PATRIC.KEGGprot.bhi (csbl/cdifficile_diet_interactions): Pentose and glucuronate interconversions
Organism: an organism or community that the file does not name
8 reactions and 17 genes.
The model file names no subsystems; reactions are grouped by the subsystem or pathway that their identifiers have in BiGG, VMH, KEGG or MetaCyc, so a group may be only a fragment of its pathway.
Identifiers like cdc:CD196_2792 are KEGG genes, often of other species, which seem to stand in for this genome's matching genes.

1. D-Altronate Hydro-Lyase (2-Dehydro-3-Deoxy-D-Gluconate-Forming), EC 4.2.1.7
   D-Altronate => 2-keto-3-deoxygluconate + H2O  (cytosol)
   Genes: cdc:CD196_2792 or cdf:CD630_30020 or cdf:CD630_28710 or cdc:CD196_2721

2. L-ribulose-5-phosphate 4-epimerase, EC 5.1.3.4
   L-ribulose-5-phosphate <=> D-Xylulose5-phosphate  (cytosol)
   Genes: cdc:CD196_2133 or cdc:CD196_0046

3. Xylulokinase, EC 2.7.1.17
   ATP + D-Lyxulose <=> ADP + H+ + D-Xylulose5-phosphate  (cytosol)
   Genes: cdc:CD196_2852

4. 2,3-cis-polyol(DPN) dehydrogenase (C3-5), EC 1.1.1.9
   Xylitol + NAD <=> D-Lyxulose + NADH + H+  (cytosol)
   Genes: cdc:CD196_0447 or cdc:CD196_2166 or cdc:CD196_2134 or cdc:CD196_2167

5. D-xylose aldose-ketose-isomerase, EC 5.3.1.5
   alpha-D-Xylose <=> D-Lyxulose  (cytosol)
   Genes: cdc:CD196_2851

6. 2-Dehydro-3-Deoxy-D-Pentonate Glycolaldehyde-Lyase (Pyruvate-Forming), EC 4.1.2.28
   2-Dehydro-3-deoxy-D-xylonate <=> Glycolaldehyde + Pyruvate  (cytosol)
   Genes: cdc:CD196_2789 or lrs:PX52LOC_00995

7. 2,5-dioxopentanoate:NADP+ 5-oxidoreductase, EC 1.2.1.26, 1.2.1.3
   2,5-Dioxopentanoate + H2O + NADP <=> NADPH + 2-Oxoglutarate + 2 H+  (cytosol)
   Genes: cdc:CD196_2070

8. GALU, EC 2.7.7.9
   UTP + Glucose-1-phosphate <=> PPi + UDP-glucose  (cytosol)
   Genes: cdc:CD196_2556 or cdf:CD630_34880

Genes: cdc:CD196_2792, cdf:CD630_30020, cdf:CD630_28710, cdc:CD196_2721, cdc:CD196_2133, cdc:CD196_0046, cdc:CD196_0447, cdc:CD196_2166, cdc:CD196_2134, cdc:CD196_2167, cdc:CD196_2789, lrs:PX52LOC_00995, cdc:CD196_2070, cdc:CD196_2556, cdf:CD630_34880, cdc:CD196_2851, cdc:CD196_2852